L_lactis_310 (DriesClose/Validation-PaRMMoSaHN): L-arginine degradation VI (arginase 2 pathway)
Organism: an organism or community that the file does not name
6 reactions and 2 genes.

- NAD + trans-4-Hydroxy-L-proline → 2 H+ + NADH + 3-Hydroxy-L-1-pyrroline-5-carboxylate in the cytosol. trans-4-Hydroxy-L-proline:NAD+ 5-oxidoreductase (EC 1.5.1.2), encoded by MAHDIM_08485 or MAHDIM_10940. KEGG R03291; MetaNetX MNXR100698.
- NADP + trans-4-Hydroxy-L-proline → 2 H+ + NADPH + 3-Hydroxy-L-1-pyrroline-5-carboxylate in the cytosol. trans-4-Hydroxy-L-proline:NADP+ 5-oxidoreductase (EC 1.5.1.2), encoded by MAHDIM_08485 or MAHDIM_10940. KEGG R03293; MetaNetX MNXR100699.
- L-Glutamate5-semialdehyde → H2O + H+ + 1-Pyrroline-5-carboxylate in the cytosol. L-glutamate 5-semialdehyde dehydratase (spontaneous), no gene assigned. KEGG R03314; MetaNetX MNXR99897.
- 2 H+ + NADH + 1-Pyrroline-5-carboxylate → NAD + L-Proline in the cytosol. L-Proline:NAD+ 5-oxidoreductase (EC 1.5.1.2), encoded by MAHDIM_08485 or MAHDIM_10940. KEGG R01248; MetaNetX MNXR102303.
- L-Proline + Ubiquinone-8 → H+ + 1-Pyrroline-5-carboxylate + Ubiquinol-8 in the cytosol. proline oxidase (EC 1.5.1.2), encoded by MAHDIM_08485 or MAHDIM_10940.
- 2 H+ + NADPH + 1-Pyrroline-5-carboxylate → NADP + L-Proline in the cytosol. L-Proline:NADP+ 5-oxidoreductase (EC 1.5.1.2), encoded by MAHDIM_08485 or MAHDIM_10940. KEGG R01251; MetaNetX MNXR102302.